# Biosynthesis of nucleotide sugars - Oceanimonas sp. GK1
KEGG pathway oce01250
Organism: Oceanimonas sp. GK1 (Prokaryotes > Bacteria > other Gammaproteobacteria > Oceanimonas)
Derived from the reference map by orthology, which does not show that the pathway is active here.
Class: Pathway map

UDP-MurNAc biosynthesis, Fru-6P => UDP-MurNAc (module M00995, complete in this genome):
(1) D-Fructose 6-phosphate => D-Glucosamine 6-phosphate. L-Glutamine + D-Fructose 6-phosphate <=> L-Glutamate + D-Glucosamine 6-phosphate (R00768, EC 2.6.1.16). Catalysed by glutamine---fructose-6-phosphate transaminase (isomerizing): GU3_02275.
(2) D-Glucosamine 6-phosphate => alpha-D-Glucosamine 1-phosphate. alpha-D-Glucosamine 1-phosphate <=> D-Glucosamine 6-phosphate (R02060, EC 5.4.2.10). Catalysed by phosphoglucosamine mutase: glmM (GU3_07265).
(3) alpha-D-Glucosamine 1-phosphate => N-Acetyl-alpha-D-glucosamine 1-phosphate. Acetyl-CoA + alpha-D-Glucosamine 1-phosphate <=> CoA + N-Acetyl-alpha-D-glucosamine 1-phosphate (R05332, EC 2.3.1.157). Catalysed by bifunctional UDP-N-acetylglucosamine pyrophosphorylase / glucosamine-1-phosphate N-acetyltransferase: GU3_02265.
(4) N-Acetyl-alpha-D-glucosamine 1-phosphate => UDP-N-acetyl-alpha-D-glucosamine. UTP + N-Acetyl-alpha-D-glucosamine 1-phosphate <=> Diphosphate + UDP-N-acetyl-alpha-D-glucosamine (R00416, EC 2.7.7.23). Catalysed by bifunctional UDP-N-acetylglucosamine pyrophosphorylase / glucosamine-1-phosphate N-acetyltransferase: GU3_02265.
(5) UDP-N-acetyl-alpha-D-glucosamine => UDP-N-acetyl-3-(1-carboxyvinyl)-D-glucosamine. Phosphoenolpyruvate + UDP-N-acetyl-alpha-D-glucosamine <=> UDP-N-acetyl-3-(1-carboxyvinyl)-D-glucosamine + Orthophosphate (R00660, EC 2.5.1.7). Catalysed by UDP-N-acetylglucosamine 1-carboxyvinyltransferase: GU3_04220.
(6) UDP-N-acetyl-3-(1-carboxyvinyl)-D-glucosamine => UDP-N-acetylmuramate. UDP-N-acetylmuramate + NAD+ <=> UDP-N-acetyl-3-(1-carboxyvinyl)-D-glucosamine + NADH + H+ (R03191, EC 1.3.1.98). Catalysed by UDP-N-acetylmuramate dehydrogenase: GU3_03655. Alternatively: UDP-N-acetylmuramate + NADP+ <=> UDP-N-acetyl-3-(1-carboxyvinyl)-D-glucosamine + NADPH + H+ (R03192, EC 1.3.1.98). Catalysed by UDP-N-acetylmuramate dehydrogenase: GU3_03655.

ADP-LDmanHep biosynthesis, sedoheptulose-7P => ADP-LDmanHep (module M00064, complete in this genome):
(1) Sedoheptulose 7-phosphate <=> D-glycero-beta-D-manno-Heptose 7-phosphate (R05645, EC 5.3.1.28). Catalysed by D-sedoheptulose 7-phosphate isomerase: GU3_06335.
(2) D-glycero-beta-D-manno-Heptose 7-phosphate => D-glycero-beta-D-manno-Heptose 1,7-bisphosphate. ATP + D-glycero-beta-D-manno-Heptose 7-phosphate <=> ADP + D-glycero-beta-D-manno-Heptose 1,7-bisphosphate (R05646, EC 2.7.1.167). Catalysed by D-beta-D-heptose 7-phosphate kinase / D-beta-D-heptose 1-phosphate adenosyltransferase: GU3_15620.
(3) D-glycero-beta-D-manno-Heptose 1,7-bisphosphate => D-glycero-beta-D-manno-Heptose 1-phosphate. D-glycero-beta-D-manno-Heptose 1,7-bisphosphate + H2O <=> D-glycero-beta-D-manno-Heptose 1-phosphate + Orthophosphate (R05647, EC 3.1.3.82). Catalysed by D-glycero-D-manno-heptose 1,7-bisphosphate phosphatase: GU3_03970.
(4) D-glycero-beta-D-manno-Heptose 1-phosphate => ADP-D-glycero-beta-D-manno-heptose. ATP + D-glycero-beta-D-manno-Heptose 1-phosphate <=> Diphosphate + ADP-D-glycero-beta-D-manno-heptose (R05644, EC 2.7.7.70). Catalysed by D-beta-D-heptose 7-phosphate kinase / D-beta-D-heptose 1-phosphate adenosyltransferase: GU3_15620.
(5) ADP-D-glycero-beta-D-manno-heptose <=> ADP-L-glycero-beta-D-manno-heptose (R05176, EC 5.1.3.20). Catalysed by ADP-L-glycero-D-manno-heptose 6-epimerase: GU3_03230.

CMP-KDO biosynthesis, ribulose-5P => CMP-KDO (module M00063, complete in this genome):
(1) D-Ribulose 5-phosphate => D-Arabinose 5-phosphate. D-Arabinose 5-phosphate <=> D-Ribulose 5-phosphate (R01530, EC 5.3.1.13). Catalysed by arabinose-5-phosphate isomerase: GU3_04185.
(2) D-Arabinose 5-phosphate => 3-Deoxy-D-manno-octulosonate 8-phosphate. 3-Deoxy-D-manno-octulosonate 8-phosphate + Orthophosphate <=> Phosphoenolpyruvate + D-Arabinose 5-phosphate + H2O (R03254, EC 2.5.1.55). Catalysed by 2-dehydro-3-deoxyphosphooctonate aldolase (KDO 8-P synthase): GU3_06280.
(3) 3-Deoxy-D-manno-octulosonate 8-phosphate => 3-Deoxy-D-manno-octulosonate. 3-Deoxy-D-manno-octulosonate 8-phosphate + H2O <=> 3-Deoxy-D-manno-octulosonate + Orthophosphate (R03350, EC 3.1.3.45). Catalysed by 3-deoxy-D-manno-octulosonate 8-phosphate phosphatase (KDO 8-P phosphatase): GU3_04180.
(4) 3-Deoxy-D-manno-octulosonate => CMP-3-deoxy-D-manno-octulosonate. CTP + 3-Deoxy-D-manno-octulosonate <=> Diphosphate + CMP-3-deoxy-D-manno-octulosonate (R03351, EC 2.7.7.38). Catalysed by 3-deoxy-manno-octulosonate cytidylyltransferase (CMP-KDO synthetase): GU3_09265.

dTDP-L-Rha biosynthesis, Glc-1P => dTDP-L-Rha (module M00793, complete in this genome):
(1) D-Glucose 1-phosphate => dTDP-glucose. dTTP + D-Glucose 1-phosphate <=> Diphosphate + dTDP-glucose (R02328, EC 2.7.7.24). Catalysed by glucose-1-phosphate thymidylyltransferase: GU3_12855, GU3_14795.
(2) dTDP-glucose => dTDP-4-oxo-6-deoxy-D-glucose. dTDP-glucose <=> dTDP-4-oxo-6-deoxy-D-glucose + H2O (R06513, EC 4.2.1.46). Catalysed by dTDP-glucose 4,6-dehydratase: GU3_12860, GU3_14785.
(3) dTDP-4-oxo-6-deoxy-D-glucose <=> dTDP-4-dehydro-beta-L-rhamnose (R06514, EC 5.1.3.13). Catalysed by dTDP-4-dehydrorhamnose 3,5-epimerase: GU3_14800.
(4) dTDP-4-dehydro-beta-L-rhamnose => dTDP-L-rhamnose. dTDP-L-rhamnose + NADP+ <=> dTDP-4-dehydro-beta-L-rhamnose + NADPH + H+ (R02777, EC 1.1.1.133). Catalysed by dTDP-4-dehydrorhamnose reductase: GU3_14790.

UDP-L-FucNAc biosynthesis, UDP-GlcNAc => UDP-L-FucNAc (module M00923, complete in this genome):
(1) UDP-N-acetyl-alpha-D-glucosamine => UDP-2-acetamido-2,6-dideoxy-beta-L-arabino-hexos-4-ulose. UDP-N-acetyl-alpha-D-glucosamine <=> UDP-2-acetamido-2,6-dideoxy-beta-L-arabino-hexos-4-ulose + H2O (R09697, EC 4.2.1.115). Catalysed by UDP-N-acetylglucosamine 4,6-dehydratase: GU3_12830; UDP-N-acetylglucosamine 4,6-dehydratase: GU3_13395.
(2) UDP-2-acetamido-2,6-dideoxy-beta-L-arabino-hexos-4-ulose <=> UDP-2-acetamido-2,6-dideoxy-beta-L-lyxo-4-hexulose (R12553, EC 1.1.1.367). Catalysed by UDP-2-acetamido-2,6-beta-L-arabino-hexul-4-ose reductase: GU3_12825.
(3) UDP-2-acetamido-2,6-dideoxy-beta-L-lyxo-4-hexulose => UDP-2-acetamido-2,6-dideoxy-beta-L-talose. UDP-2-acetamido-2,6-dideoxy-beta-L-lyxo-4-hexulose + NADPH + H+ <=> UDP-2-acetamido-2,6-dideoxy-beta-L-talose + NADP+ (R12552, EC 1.1.1.367). Catalysed by UDP-2-acetamido-2,6-beta-L-arabino-hexul-4-ose reductase: GU3_12825.
(4) UDP-2-acetamido-2,6-dideoxy-beta-L-talose <=> UDP-N-acetyl-beta-L-fucosamine (R10676, EC 5.1.3.28). Catalysed by UDP-N-acetyl-L-fucosamine synthase: GU3_12820.

UDP-QuiNAc biosynthesis, UDP-GlcNAc => UDP-QuiNAc (module M01009, complete in this genome):
(1) UDP-N-acetyl-alpha-D-glucosamine => UDP-2-acetamido-4-dehydro-2,6-dideoxyglucose. UDP-N-acetyl-alpha-D-glucosamine <=> UDP-2-acetamido-4-dehydro-2,6-dideoxyglucose + H2O (R10266, EC 4.2.1.135). Catalysed by UDP-N-acetylglucosamine 4,6-dehydratase: GU3_12795; UDP-N-acetylglucosamine 4,6-dehydratase: GU3_13395.
(2) UDP-2-acetamido-4-dehydro-2,6-dideoxyglucose => UDP-2-acetamido-2,6-dideoxy-alpha-D-glucose. UDP-2-acetamido-4-dehydro-2,6-dideoxyglucose + NADPH + H+ <=> UDP-2-acetamido-2,6-dideoxy-alpha-D-glucose + NADP+ (R12556, EC 1.1.1.426). Catalysed by UDP-N-acetyl-alpha-D-quinovosamine dehydrogenase: GU3_12805. Alternatively: UDP-2-acetamido-4-dehydro-2,6-dideoxyglucose + NADH + H+ <=> UDP-2-acetamido-2,6-dideoxy-alpha-D-glucose + NAD+ (R12760, EC 1.1.1.426). Catalysed by UDP-N-acetyl-alpha-D-quinovosamine dehydrogenase: GU3_12805.

GDP-Man biosynthesis, Fru-6P => GDP-Man (module M01000, complete in this genome):
(1) D-Fructose 6-phosphate <=> D-Mannose 6-phosphate. D-Mannose 6-phosphate <=> D-Fructose 6-phosphate (R00772, EC 5.3.1.8). Catalysed by mannose-1-phosphate guanylyltransferase / mannose-6-phosphate isomerase: GU3_14715.
(2) D-Mannose 6-phosphate <=> D-Mannose 1-phosphate (R01818, EC 5.4.2.8). Catalysed by phosphomannomutase: GU3_14765.
(3) D-Mannose 1-phosphate => GDP-mannose. GTP + D-Mannose 1-phosphate <=> Diphosphate + GDP-mannose (R00885, EC 2.7.7.13). Catalysed by mannose-1-phosphate guanylyltransferase / mannose-6-phosphate isomerase: GU3_14715.

CMP-8eLeg5Ac7Ac biosynthesis, UDP-GlcNAc => CMP-8eLeg5Ac7Ac (module M01008, partly present):
(1) UDP-N-acetyl-alpha-D-glucosamine => UDP-2-acetamido-2,6-dideoxy-beta-L-arabino-hexos-4-ulose. Reaction R09697 (GU3_12830, GU3_13395), as in step 1 of module M00923.
(2) UDP-2-acetamido-2,6-dideoxy-beta-L-arabino-hexos-4-ulose => UDP-4-amino-4,6-dideoxy-N-acetyl-beta-L-idosamine. UDP-2-acetamido-2,6-dideoxy-beta-L-arabino-hexos-4-ulose + L-Glutamate <=> UDP-4-amino-4,6-dideoxy-N-acetyl-beta-L-idosamine + 2-Oxoglutarate (R12606, EC 2.6.1.-). Catalysed by UDP-4-amino-4,6-dideoxy-N-acetyl-beta-L-idosamine transaminase / UDP-N-acetylbacillosamine transaminase: GU3_13400.
(3) UDP-4-amino-4,6-dideoxy-N-acetyl-beta-L-idosamine => UDP-2,4-diacetamido-2,4,6-trideoxy-beta-L-idose. UDP-4-amino-4,6-dideoxy-N-acetyl-beta-L-idosamine + Acetyl-CoA <=> UDP-2,4-diacetamido-2,4,6-trideoxy-beta-L-idose + CoA (R12561, EC 2.3.1.-). Catalysed by UDP-4-amino-4,6-dideoxy-N-acetyl-beta-L-idosamine acetyltransferase: GU3_13415.
(4) UDP-2,4-diacetamido-2,4,6-trideoxy-beta-L-idose <=> UDP-2,4-diacetamido-2,4,6-trideoxy-beta-L-gulose (R12563, EC 5.1.3.-). Catalysed by UDP-2,4-diacetamido-2,4,6-trideoxy-beta-L-idose 2-epimerase: GU3_13405.
(5) UDP-2,4-diacetamido-2,4,6-trideoxy-beta-L-gulose => 2,4-Diacetamido-2,4,6-trideoxy-beta-L-gulose. Reaction R12564. No gene is listed for this step.
(6) 2,4-Diacetamido-2,4,6-trideoxy-beta-L-gulose => 5,7-Diacetamido-3,5,7,9-tetradeoxy-L-glycero-D-galacto-non-2-ulosonic acid. 2,4-Diacetamido-2,4,6-trideoxy-beta-L-gulose + Phosphoenolpyruvate + H2O <=> 5,7-Diacetamido-3,5,7,9-tetradeoxy-L-glycero-D-galacto-non-2-ulosonic acid + Orthophosphate (R12565, EC 2.5.1.-). Catalysed by 2,4-diacetamido-2,4,6-trideoxy-beta-L-gulose transferase: GU3_13410.
(7) 5,7-Diacetamido-3,5,7,9-tetradeoxy-L-glycero-D-galacto-non-2-ulosonic acid => CMP-5,7-diacetamido-3,5,7,9-tetradeoxy-L-glycero-D-galacto-non-2-ulosonic acid. Reaction R12568. No gene is listed for this step.

UDP-Glc biosynthesis, Glc => UDP-Glc (module M00549, partly present):
(1) alpha-D-Glucose => alpha-D-Glucose 6-phosphate. Reaction R01786 or R02189. No gene is listed for this step.
(2) alpha-D-Glucose 6-phosphate => D-Glucose 1-phosphate. D-Glucose 1-phosphate <=> alpha-D-Glucose 6-phosphate (R00959, EC 5.4.2.2). Catalysed by phosphoglucomutase: GU3_11190.
(3) D-Glucose 1-phosphate => UDP-glucose. UTP + D-Glucose 1-phosphate <=> Diphosphate + UDP-glucose (R00289, EC 2.7.7.9). Catalysed by UTP--glucose-1-phosphate uridylyltransferase: GU3_07505.

GDP-DDmanHep biosynthesis, sedoheptulose-7P => GDP-DDmanHep (module M01028, partly present):
(1) Sedoheptulose 7-phosphate <=> D-glycero-alpha-D-manno-Heptose 7-phosphate (R09769, EC 5.3.1.28). Catalysed by D-sedoheptulose 7-phosphate isomerase: GU3_06335.
(2) D-glycero-alpha-D-manno-Heptose 7-phosphate => D-glycero-alpha-D-manno-Heptose 1,7-bisphosphate. Reaction R09770. No gene is listed for this step.
(3) D-glycero-alpha-D-manno-Heptose 1,7-bisphosphate => D-glycero-alpha-D-manno-Heptose 1-phosphate. D-glycero-alpha-D-manno-Heptose 1,7-bisphosphate + H2O <=> D-glycero-alpha-D-manno-Heptose 1-phosphate + Orthophosphate (R09771, EC 3.1.3.83). Catalysed by D-glycero-D-manno-heptose 1,7-bisphosphate phosphatase: GU3_03970.
(4) D-glycero-alpha-D-manno-Heptose 1-phosphate => GDP-D-glycero-alpha-D-manno-heptose. Reaction R09772. No gene is listed for this step.

UDP-MurNAc biosynthesis, anhMurNAc => UDP-MurNAc (module M00996, partly present):
(1) 1,6-Anhydro-N-acetyl-beta-muramate => N-Acetylmuramic acid 6-phosphate. ATP + 1,6-Anhydro-N-acetyl-beta-muramate + H2O <=> ADP + N-Acetylmuramic acid 6-phosphate (R12755, EC 2.7.1.170). Catalysed by anhydro-N-acetylmuramic acid kinase: anmK (GU3_03055).
(2) N-Acetylmuramic acid 6-phosphate => N-Acetylmuramate. N-Acetylmuramic acid 6-phosphate + H2O <=> N-Acetylmuramate + Orthophosphate (R11785, EC 3.1.3.105). Catalysed by N-acetyl-D-muramate 6-phosphate phosphatase: GU3_11300.
(3) N-Acetylmuramate => N-Acetylmuramic acid alpha-1-phosphate. Reaction R11024. No gene is listed for this step.
(4) N-Acetylmuramic acid alpha-1-phosphate => UDP-N-acetylmuramate. Reaction R11025. No gene is listed for this step.

Further reactions:
  UDP-2-acetamido-4-dehydro-2,6-dideoxyglucose => UDP-2-acetamido-4-amino-2,4,6-trideoxy-alpha-D-glucose. UDP-2-acetamido-4-amino-2,4,6-trideoxy-alpha-D-glucose + 2-Oxoglutarate <=> UDP-2-acetamido-4-dehydro-2,6-dideoxyglucose + L-Glutamate (R04529, EC 2.6.1.34). Catalysed by UDP-4-amino-4,6-dideoxy-N-acetyl-beta-L-idosamine transaminase / UDP-N-acetylbacillosamine transaminase: GU3_13400.
  alpha-D-Glucose 6-phosphate <=> D-Fructose 6-phosphate (R13199, EC 5.3.1.9). Catalysed by glucose-6-phosphate isomerase: pgi (GU3_12775).

Modules complete in this genome:
  CMP-KDO biosynthesis, ribulose-5P => CMP-KDO (M00063)
  ADP-LDmanHep biosynthesis, sedoheptulose-7P => ADP-LDmanHep (M00064)
  dTDP-L-Rha biosynthesis, Glc-1P => dTDP-L-Rha (M00793)
  UDP-L-FucNAc biosynthesis, UDP-GlcNAc => UDP-L-FucNAc (M00923)
  UDP-GlcNAc biosynthesis, prokaryotes, Fru-6P => UDP-GlcNAc (M00909)
  UDP-MurNAc biosynthesis, Fru-6P => UDP-MurNAc (M00995)
  UDP-QuiNAc biosynthesis, UDP-GlcNAc => UDP-QuiNAc (M01009)
  GDP-Man biosynthesis, Fru-6P => GDP-Man (M01000)
